Transport reactions in Homo sapiens (part 9 of 13)
Subsystem of ecModel_batch (SysBioChalmers/EnzymeConstrained_humanModels), a genome-scale metabolic model of Homo sapiens. It holds 2999 reactions and 325 genes.

- physeteric acid => pmet_HMR_0208 in the extracellular. (arm), encoded by SLC27A1 or SLC27A3 or FABP5 or SLC27A4.
- 4.6296e-05 prot_Q6PCB7 [extracellular] + pmet_HMR_0208 [extracellular] => physeteric acid [cytosol]. (No1), encoded by SLC27A1.
- 4.6296e-05 prot_Q5K4L6 [extracellular] + pmet_HMR_0208 [extracellular] => physeteric acid [cytosol]. (No2), encoded by SLC27A3.
- 4.6296e-05 prot_Q01469 [extracellular] + pmet_HMR_0208 [extracellular] => physeteric acid [cytosol]. (No3), encoded by FABP5.
- 4.6296e-05 prot_Q6P1M0 [extracellular] + pmet_HMR_0208 [extracellular] => physeteric acid [cytosol]. (No4), encoded by SLC27A4.
- ATP [cytosol] + H2O [cytosol] + pentadecylic acid [cytosol] => ADP [cytosol] + H+ [cytosol] + pentadecylic acid [extracellular] + Pi [cytosol]. HMR 0215, encoded by ABCA1.
- pentadecylic acid => pmet_HMR_0212 in the extracellular. (arm), encoded by SLC27A1 or SLC27A3 or FABP5 or SLC27A4.
- 4.6296e-05 prot_Q6PCB7 [extracellular] + pmet_HMR_0212 [extracellular] => pentadecylic acid [cytosol]. (No1), encoded by SLC27A1.
- 4.6296e-05 prot_Q5K4L6 [extracellular] + pmet_HMR_0212 [extracellular] => pentadecylic acid [cytosol]. (No2), encoded by SLC27A3.
- 4.6296e-05 prot_Q01469 [extracellular] + pmet_HMR_0212 [extracellular] => pentadecylic acid [cytosol]. (No3), encoded by FABP5.
- 4.6296e-05 prot_Q6P1M0 [extracellular] + pmet_HMR_0212 [extracellular] => pentadecylic acid [cytosol]. (No4), encoded by SLC27A4.
- ATP [cytosol] + H2O [cytosol] + palmitate [cytosol] => ADP [cytosol] + H+ [cytosol] + palmitate [extracellular] + Pi [cytosol]. HMR_0224, encoded by ABCA1.
- palmitate => pmet_HMR_0216 in the extracellular. (arm), encoded by SLC27A1 or SLC27A3 or FABP5 or SLC27A4.
- 0.010684 prot_Q6PCB7 [extracellular] + pmet_HMR_0216 [extracellular] => palmitate [cytosol]. (No1), encoded by SLC27A1.
- ATP [cytosol] + H2O [cytosol] + palmitate [cytosol] => ADP [cytosol] + H+ [cytosol] + palmitate [peroxisome] + Pi [cytosol]. ATP-Binding Cassette (ABC) Tcdb:3.A.1.203.3, encoded by ABCD1.
- 0.010684 prot_Q5K4L6 [extracellular] + pmet_HMR_0216 [extracellular] => palmitate [cytosol]. (No2), encoded by SLC27A3.
- 0.010684 prot_Q01469 [extracellular] + pmet_HMR_0216 [extracellular] => palmitate [cytosol]. (No3), encoded by FABP5.
- 0.010684 prot_Q6P1M0 [extracellular] + pmet_HMR_0216 [extracellular] => palmitate [cytosol]. (No4), encoded by SLC27A4.
- Na+ + palmitate => pmet_HMR_8939 in the extracellular. (arm), encoded by SLC27A1 or SLC27A3 or SLC27A4.
- 0.010684 prot_Q6PCB7 [extracellular] + pmet_HMR_8939 [extracellular] => Na+ [cytosol] + palmitate [cytosol]. (No1), encoded by SLC27A1.
- 0.010684 prot_Q5K4L6 [extracellular] + pmet_HMR_8939 [extracellular] => Na+ [cytosol] + palmitate [cytosol]. (No2), encoded by SLC27A3.
- 0.010684 prot_Q6P1M0 [extracellular] + pmet_HMR_8939 [extracellular] => Na+ [cytosol] + palmitate [cytosol]. (No3), encoded by SLC27A4.
- ATP [cytosol] + CoA [cytosol] + palmitate [extracellular] + 4.6296e-05 prot_Q6P1M0 [extracellular] => AMP [cytosol] + palmitoyl-CoA [cytosol] + PPi [cytosol]. Transport of Hexadecanoate (No1), encoded by SLC27A4.
- ATP [cytosol] + H2O [cytosol] + palmitoyl-CoA [cytosol] => ADP [cytosol] + H+ [cytosol] + palmitoyl-CoA [peroxisome] + Pi [cytosol]. HMR_3011, encoded by IDH3G or PDZD4 or ABCD1 or SLC6A8 or SSR4 or BCAP31 or PLXNB3 or L1CAM.
- ATP [cytosol] + H2O [cytosol] + palmitolate [cytosol] => ADP [cytosol] + H+ [cytosol] + palmitolate [extracellular] + Pi [cytosol]. HMR_0231, encoded by ABCA1.
- palmitolate => pmet_HMR_0225 in the extracellular. (arm), encoded by SLC27A1 or SLC27A3 or FABP5 or SLC27A4.
- 4.6296e-05 prot_Q6PCB7 [extracellular] + pmet_HMR_0225 [extracellular] => palmitolate [cytosol]. (No1), encoded by SLC27A1.
- L-carnitine [mitochondria] + palmitolate [cytosol] => L-carnitine [cytosol] + palmitolate [mitochondria]. Transport of Hexadecenoate (N-C16:1) via Carnitine Antiport, Mitochondrial (EC 2.7.1.91), no gene assigned.
- L-carnitine [cytosol] => L-carnitine [extracellular]. HMR_8676, encoded by SLC22A4 or SLC22A5.
- L-carnitine [extracellular] + Na+ [extracellular] => L-carnitine [cytosol] + Na+ [cytosol]. HMR_8677, encoded by SLC22A5.
- L-carnitine [cytosol] => L-carnitine [mitochondria]. HMR_2590, encoded by SLC25A20 or SLC22A5.
- butyryl-CoA [cytosol] + L-carnitine [mitochondria] => pmet_HMR_0158_REV [cytosol]. (reversible) (arm), encoded by ELOVL5 or AGPAT4 or TAFAZZIN or LPCAT3 or LPGAT1 or MBOAT7 or ESCO1 or MBOAT2 or EGFR or OXSM or AGPAT3 or SLC33A1 or ELOVL6 or ESCO2 or LPCAT4 or HYAL3 or ELOVL2.
- 1.8519e-05 prot_Q9NYP7 [extracellular] + pmet_HMR_0158_REV [cytosol] => butyryl-CoA [mitochondria] + L-carnitine [cytosol]. (reversible) (No1), encoded by ELOVL5.
- butyryl-CoA [mitochondria] + L-carnitine [cytosol] => pmet_HMR_0158 [mitochondria]. (arm), encoded by ELOVL5 or AGPAT4 or TAFAZZIN or LPCAT3 or LPGAT1 or MBOAT7 or ESCO1 or MBOAT2 or EGFR or OXSM or AGPAT3 or SLC33A1 or ELOVL6 or ESCO2 or LPCAT4 or HYAL3 or ELOVL2.
- 1.8519e-05 prot_Q9NYP7 [extracellular] + pmet_HMR_0158 [mitochondria] => butyryl-CoA [cytosol] + L-carnitine [mitochondria]. (No1), encoded by ELOVL5.
- 1.8519e-05 prot_Q9NRZ5 [extracellular] + pmet_HMR_0158 [mitochondria] => butyryl-CoA [cytosol] + L-carnitine [mitochondria]. (No2), encoded by AGPAT4.
- pmet_HMR_0158 [mitochondria] + 5.0413e-07 prot_Q16635 [extracellular] => butyryl-CoA [cytosol] + L-carnitine [mitochondria]. (No3), encoded by TAFAZZIN.
- 0.00038389 prot_Q6P1A2 [extracellular] + pmet_HMR_0158 [mitochondria] => butyryl-CoA [cytosol] + L-carnitine [mitochondria]. (No4), encoded by LPCAT3.
- 1.8519e-05 prot_Q92604 [extracellular] + pmet_HMR_0158 [mitochondria] => butyryl-CoA [cytosol] + L-carnitine [mitochondria]. (No5), encoded by LPGAT1.
- 1.8519e-05 prot_Q96N66 [extracellular] + pmet_HMR_0158 [mitochondria] => butyryl-CoA [cytosol] + L-carnitine [mitochondria]. (No6), encoded by MBOAT7.
- 1.8519e-05 prot_Q5FWF5 [extracellular] + pmet_HMR_0158 [mitochondria] => butyryl-CoA [cytosol] + L-carnitine [mitochondria]. (No7), encoded by ESCO1.
- 1.8519e-05 prot_Q6ZWT7 [extracellular] + pmet_HMR_0158 [mitochondria] => butyryl-CoA [cytosol] + L-carnitine [mitochondria]. (No8), encoded by MBOAT2.
- 7.0146e-07 prot_P00533 [extracellular] + pmet_HMR_0158 [mitochondria] => butyryl-CoA [cytosol] + L-carnitine [mitochondria]. (No9), encoded by EGFR.
- 5.0413e-07 prot_Q9NWU1 [extracellular] + pmet_HMR_0158 [mitochondria] => butyryl-CoA [cytosol] + L-carnitine [mitochondria]. (No10), encoded by OXSM.
- 1.8519e-05 prot_Q9NRZ7 [extracellular] + pmet_HMR_0158 [mitochondria] => butyryl-CoA [cytosol] + L-carnitine [mitochondria]. (No11), encoded by AGPAT3.
- pmet_HMR_0158 [mitochondria] + 5.0413e-07 prot_O00400 [extracellular] => butyryl-CoA [cytosol] + L-carnitine [mitochondria]. (No12), encoded by SLC33A1.
- 1.8519e-05 prot_Q9H5J4 [extracellular] + pmet_HMR_0158 [mitochondria] => butyryl-CoA [cytosol] + L-carnitine [mitochondria]. (No13), encoded by ELOVL6.
- 1.8519e-05 prot_Q56NI9 [extracellular] + pmet_HMR_0158 [mitochondria] => butyryl-CoA [cytosol] + L-carnitine [mitochondria]. (No14), encoded by ESCO2.
- 0.00038389 prot_Q643R3 [extracellular] + pmet_HMR_0158 [mitochondria] => butyryl-CoA [cytosol] + L-carnitine [mitochondria]. (No15), encoded by LPCAT4.
- 2.0966e-06 prot_O43820 [extracellular] + pmet_HMR_0158 [mitochondria] => butyryl-CoA [cytosol] + L-carnitine [mitochondria]. (No16), encoded by HYAL3.
- 1.8519e-05 prot_Q9NXB9 [extracellular] + pmet_HMR_0158 [mitochondria] => butyryl-CoA [cytosol] + L-carnitine [mitochondria]. (No17), encoded by ELOVL2.
- L-carnitine [cytosol] => L-carnitine [peroxisome]. HMR_3026, encoded by SLC22A5.
- L-carnitine [peroxisome] => L-carnitine [cytosol]. (reversible), encoded by SLC22A5.
- L-carnitine [cytosol] => L-carnitine [endoplasmic reticulum]. HMR_2777, encoded by SLC22A5.
- L-carnitine [endoplasmic reticulum] => L-carnitine [cytosol]. (reversible), encoded by SLC22A5.
- H+ [extracellular] + L-carnitine [cytosol] => H+ [cytosol] + L-carnitine [extracellular]. L-Carnitine Outward Transport (H+ Antiport), encoded by SLC22A4.
- L-carnitine [extracellular] => L-carnitine [cytosol]. (reversible), encoded by SLC22A4 or SLC22A5.
- L-carnitine [cytosol] + palmitolate [mitochondria] => L-carnitine [mitochondria] + palmitolate [cytosol]. Transport of Hexadecenoate (N-C16:1) via Carnitine Antiport, Mitochondrial (reversible) (EC 2.7.1.91), no gene assigned.
- butyryl-CoA [peroxisome] + L-carnitine [peroxisome] + 0.00075689 prot_Q9UKG9 [extracellular] => CoA [peroxisome] + O-butanoylcarnitine [peroxisome]. Esterification of Butyrylcoa to Butyrylcarnitine for Transport (No1), encoded by CROT.
- O-butanoylcarnitine [peroxisome] => O-butanoylcarnitine [cytosol]. Transport of Bytyrylcarnitine from Peroxisomes, encoded by SLC25A20.
- O-butanoylcarnitine [cytosol] => O-butanoylcarnitine [mitochondria]. Transport of Bytyrylcarnitine into Mitochondrial Matrix, encoded by SLC25A20.
- O-butanoylcarnitine [mitochondria] => O-butanoylcarnitine [cytosol]. Transport of Bytyrylcarnitine into Mitochondrial Matrix (reversible), encoded by SLC25A20.
- O-butanoylcarnitine [cytosol] => O-butanoylcarnitine [peroxisome]. Transport of Bytyrylcarnitine from Peroxisomes (reversible), encoded by SLC25A20.
- CoA [peroxisome] + O-butanoylcarnitine [peroxisome] + 0.00075689 prot_Q9UKG9 [extracellular] => butyryl-CoA [peroxisome] + L-carnitine [peroxisome]. Esterification of Butyrylcoa to Butyrylcarnitine for Transport (reversible) (No1), encoded by CROT.
- hexanoyl-CoA [peroxisome] + L-carnitine [peroxisome] + 0.00075689 prot_Q9UKG9 [extracellular] => CoA [peroxisome] + Hexanoyl Carnitine [peroxisome]. Esterification of Of Hexanoylcoa for Transport into Cytosol (No1), encoded by CROT.
- Hexanoyl Carnitine [peroxisome] => Hexanoyl Carnitine [cytosol]. Transport of Hexanoylcarnitine into Cytosol, encoded by SLC25A20.
- Hexanoyl Carnitine [cytosol] => Hexanoyl Carnitine [peroxisome]. Transport of Hexanoylcarnitine into Cytosol (reversible), encoded by SLC25A20.
- CoA [peroxisome] + Hexanoyl Carnitine [peroxisome] + 0.00075689 prot_Q9UKG9 [extracellular] => hexanoyl-CoA [peroxisome] + L-carnitine [peroxisome]. Esterification of Of Hexanoylcoa for Transport into Cytosol (reversible) (No1), encoded by CROT.
- 1.8519e-05 prot_Q9NRZ5 [extracellular] + pmet_HMR_0158_REV [cytosol] => butyryl-CoA [mitochondria] + L-carnitine [cytosol]. (reversible) (No2), encoded by AGPAT4.
- 5.0413e-07 prot_Q16635 [extracellular] + pmet_HMR_0158_REV [cytosol] => butyryl-CoA [mitochondria] + L-carnitine [cytosol]. (reversible) (No3), encoded by TAFAZZIN.
- 0.00038389 prot_Q6P1A2 [extracellular] + pmet_HMR_0158_REV [cytosol] => butyryl-CoA [mitochondria] + L-carnitine [cytosol]. (reversible) (No4), encoded by LPCAT3.
- 1.8519e-05 prot_Q92604 [extracellular] + pmet_HMR_0158_REV [cytosol] => butyryl-CoA [mitochondria] + L-carnitine [cytosol]. (reversible) (No5), encoded by LPGAT1.
- 1.8519e-05 prot_Q96N66 [extracellular] + pmet_HMR_0158_REV [cytosol] => butyryl-CoA [mitochondria] + L-carnitine [cytosol]. (reversible) (No6), encoded by MBOAT7.
- 1.8519e-05 prot_Q5FWF5 [extracellular] + pmet_HMR_0158_REV [cytosol] => butyryl-CoA [mitochondria] + L-carnitine [cytosol]. (reversible) (No7), encoded by ESCO1.
- 1.8519e-05 prot_Q6ZWT7 [extracellular] + pmet_HMR_0158_REV [cytosol] => butyryl-CoA [mitochondria] + L-carnitine [cytosol]. (reversible) (No8), encoded by MBOAT2.
- 7.0146e-07 prot_P00533 [extracellular] + pmet_HMR_0158_REV [cytosol] => butyryl-CoA [mitochondria] + L-carnitine [cytosol]. (reversible) (No9), encoded by EGFR.
- 5.0413e-07 prot_Q9NWU1 [extracellular] + pmet_HMR_0158_REV [cytosol] => butyryl-CoA [mitochondria] + L-carnitine [cytosol]. (reversible) (No10), encoded by OXSM.
- 1.8519e-05 prot_Q9NRZ7 [extracellular] + pmet_HMR_0158_REV [cytosol] => butyryl-CoA [mitochondria] + L-carnitine [cytosol]. (reversible) (No11), encoded by AGPAT3.
- 5.0413e-07 prot_O00400 [extracellular] + pmet_HMR_0158_REV [cytosol] => butyryl-CoA [mitochondria] + L-carnitine [cytosol]. (reversible) (No12), encoded by SLC33A1.
- 1.8519e-05 prot_Q9H5J4 [extracellular] + pmet_HMR_0158_REV [cytosol] => butyryl-CoA [mitochondria] + L-carnitine [cytosol]. (reversible) (No13), encoded by ELOVL6.
- 1.8519e-05 prot_Q56NI9 [extracellular] + pmet_HMR_0158_REV [cytosol] => butyryl-CoA [mitochondria] + L-carnitine [cytosol]. (reversible) (No14), encoded by ESCO2.
- 0.00038389 prot_Q643R3 [extracellular] + pmet_HMR_0158_REV [cytosol] => butyryl-CoA [mitochondria] + L-carnitine [cytosol]. (reversible) (No15), encoded by LPCAT4.
- 2.0966e-06 prot_O43820 [extracellular] + pmet_HMR_0158_REV [cytosol] => butyryl-CoA [mitochondria] + L-carnitine [cytosol]. (reversible) (No16), encoded by HYAL3.
- 1.8519e-05 prot_Q9NXB9 [extracellular] + pmet_HMR_0158_REV [cytosol] => butyryl-CoA [mitochondria] + L-carnitine [cytosol]. (reversible) (No17), encoded by ELOVL2.
- 4.6296e-05 prot_Q5K4L6 [extracellular] + pmet_HMR_0225 [extracellular] => palmitolate [cytosol]. (No2), encoded by SLC27A3.
- 4.6296e-05 prot_Q01469 [extracellular] + pmet_HMR_0225 [extracellular] => palmitolate [cytosol]. (No3), encoded by FABP5.
- 4.6296e-05 prot_Q6P1M0 [extracellular] + pmet_HMR_0225 [extracellular] => palmitolate [cytosol]. (No4), encoded by SLC27A4.
- ATP [cytosol] + H2O [cytosol] + margaric acid [cytosol] => ADP [cytosol] + H+ [cytosol] + margaric acid [extracellular] + Pi [cytosol]. HMR 0239, encoded by ABCA1.
- margaric acid => pmet_HMR_0236 in the extracellular. (arm), encoded by SLC27A1 or SLC27A3 or FABP5 or SLC27A4.
- 4.6296e-05 prot_Q6PCB7 [extracellular] + pmet_HMR_0236 [extracellular] => margaric acid [cytosol]. (No1), encoded by SLC27A1.
- 4.6296e-05 prot_Q5K4L6 [extracellular] + pmet_HMR_0236 [extracellular] => margaric acid [cytosol]. (No2), encoded by SLC27A3.
- 4.6296e-05 prot_Q01469 [extracellular] + pmet_HMR_0236 [extracellular] => margaric acid [cytosol]. (No3), encoded by FABP5.
- 4.6296e-05 prot_Q6P1M0 [extracellular] + pmet_HMR_0236 [extracellular] => margaric acid [cytosol]. (No4), encoded by SLC27A4.
- ATP [cytosol] + H2O [cytosol] + stearate [cytosol] => ADP [cytosol] + H+ [cytosol] + Pi [cytosol] + stearate [extracellular]. HMR 0253, encoded by ABCA1.
- stearate => pmet_HMR_0248 in the extracellular. (arm), encoded by SLC27A1 or SLC27A3 or FABP5 or SLC27A4.
- 0.0044803 prot_Q6PCB7 [extracellular] + pmet_HMR_0248 [extracellular] => stearate [cytosol]. (No1), encoded by SLC27A1.
- 0.0044803 prot_Q5K4L6 [extracellular] + pmet_HMR_0248 [extracellular] => stearate [cytosol]. (No2), encoded by SLC27A3.
- 0.0044803 prot_Q01469 [extracellular] + pmet_HMR_0248 [extracellular] => stearate [cytosol]. (No3), encoded by FABP5.
- 0.0044803 prot_Q6P1M0 [extracellular] + pmet_HMR_0248 [extracellular] => stearate [cytosol]. (No4), encoded by SLC27A4.
- Na+ + stearate => pmet_HMR_8941 in the extracellular. (arm), encoded by SLC27A1 or SLC27A3 or SLC27A4.
- 0.0044803 prot_Q6PCB7 [extracellular] + pmet_HMR_8941 [extracellular] => Na+ [cytosol] + stearate [cytosol]. (No1), encoded by SLC27A1.
- 0.0044803 prot_Q5K4L6 [extracellular] + pmet_HMR_8941 [extracellular] => Na+ [cytosol] + stearate [cytosol]. (No2), encoded by SLC27A3.
- 0.0044803 prot_Q6P1M0 [extracellular] + pmet_HMR_8941 [extracellular] => Na+ [cytosol] + stearate [cytosol]. (No3), encoded by SLC27A4.
- ATP [cytosol] + H2O [cytosol] + oleate [cytosol] => ADP [cytosol] + H+ [cytosol] + oleate [extracellular] + Pi [cytosol]. HMR_0265, encoded by ABCA1.
- oleate => pmet_HMR_0262 in the extracellular. (arm), encoded by SLC27A1 or SLC27A3 or FABP5 or SLC27A4.
- 4.6296e-05 prot_Q6PCB7 [extracellular] + pmet_HMR_0262 [extracellular] => oleate [cytosol]. (No1), encoded by SLC27A1.
- 4.6296e-05 prot_Q5K4L6 [extracellular] + pmet_HMR_0262 [extracellular] => oleate [cytosol]. (No2), encoded by SLC27A3.
- 4.6296e-05 prot_Q01469 [extracellular] + pmet_HMR_0262 [extracellular] => oleate [cytosol]. (No3), encoded by FABP5.
- 4.6296e-05 prot_Q6P1M0 [extracellular] + pmet_HMR_0262 [extracellular] => oleate [cytosol]. (No4), encoded by SLC27A4.
- Na+ + oleate => pmet_HMR_8940 in the extracellular. (arm), encoded by SLC27A1 or SLC27A3 or SLC27A4.
- 4.6296e-05 prot_Q6PCB7 [extracellular] + pmet_HMR_8940 [extracellular] => Na+ [cytosol] + oleate [cytosol]. (No1), encoded by SLC27A1.
- 4.6296e-05 prot_Q5K4L6 [extracellular] + pmet_HMR_8940 [extracellular] => Na+ [cytosol] + oleate [cytosol]. (No2), encoded by SLC27A3.
- 4.6296e-05 prot_Q6P1M0 [extracellular] + pmet_HMR_8940 [extracellular] => Na+ [cytosol] + oleate [cytosol]. (No3), encoded by SLC27A4.
- ATP [cytosol] + CoA [cytosol] + oleate [extracellular] + 4.6296e-05 prot_Q6P1M0 [extracellular] => AMP [cytosol] + oleoyl-CoA [cytosol] + PPi [cytosol]. Uptake of Octadecenoate (No1), encoded by SLC27A4.
- oleoyl-CoA [cytosol] => oleoyl-CoA [peroxisome]. Fatty Acid Intracellular Transport, no gene assigned.
- oleoyl-CoA [peroxisome] => oleoyl-CoA [cytosol]. Fatty Acid Intracellular Transport (reversible), no gene assigned.
- ATP [cytosol] + H2O [cytosol] + nonadecylic acid [cytosol] => ADP [cytosol] + H+ [cytosol] + nonadecylic acid [extracellular] + Pi [cytosol]. HMR 0281, encoded by ABCA1.
- nonadecylic acid => pmet_HMR_0278 in the extracellular. (arm), encoded by SLC27A1 or SLC27A3 or FABP5 or SLC27A4.
- 4.6296e-05 prot_Q6PCB7 [extracellular] + pmet_HMR_0278 [extracellular] => nonadecylic acid [cytosol]. (No1), encoded by SLC27A1.
- 4.6296e-05 prot_Q5K4L6 [extracellular] + pmet_HMR_0278 [extracellular] => nonadecylic acid [cytosol]. (No2), encoded by SLC27A3.
- 4.6296e-05 prot_Q01469 [extracellular] + pmet_HMR_0278 [extracellular] => nonadecylic acid [cytosol]. (No3), encoded by FABP5.
- 4.6296e-05 prot_Q6P1M0 [extracellular] + pmet_HMR_0278 [extracellular] => nonadecylic acid [cytosol]. (No4), encoded by SLC27A4.
- ATP [cytosol] + H2O [cytosol] + mead acid [cytosol] => ADP [cytosol] + H+ [cytosol] + mead acid [extracellular] + Pi [cytosol]. HMR 0307, encoded by ABCA1.
- mead acid => pmet_HMR_0304 in the extracellular. (arm), encoded by SLC27A1 or SLC27A3 or FABP5 or SLC27A4.
- 4.6296e-05 prot_Q6PCB7 [extracellular] + pmet_HMR_0304 [extracellular] => mead acid [cytosol]. (No1), encoded by SLC27A1.
- 4.6296e-05 prot_Q5K4L6 [extracellular] + pmet_HMR_0304 [extracellular] => mead acid [cytosol]. (No2), encoded by SLC27A3.
- 4.6296e-05 prot_Q01469 [extracellular] + pmet_HMR_0304 [extracellular] => mead acid [cytosol]. (No3), encoded by FABP5.
- 4.6296e-05 prot_Q6P1M0 [extracellular] + pmet_HMR_0304 [extracellular] => mead acid [cytosol]. (No4), encoded by SLC27A4.
- ATP [cytosol] + H2O [cytosol] + tricosanoic acid [cytosol] => ADP [cytosol] + H+ [cytosol] + Pi [cytosol] + tricosanoic acid [extracellular]. HMR 0329, encoded by ABCA1.
- tricosanoic acid => pmet_HMR_0326 in the extracellular. (arm), encoded by SLC27A1 or SLC27A3 or FABP5 or SLC27A4.
- 4.6296e-05 prot_Q6PCB7 [extracellular] + pmet_HMR_0326 [extracellular] => tricosanoic acid [cytosol]. (No1), encoded by SLC27A1.
- 4.6296e-05 prot_Q5K4L6 [extracellular] + pmet_HMR_0326 [extracellular] => tricosanoic acid [cytosol]. (No2), encoded by SLC27A3.
- 4.6296e-05 prot_Q01469 [extracellular] + pmet_HMR_0326 [extracellular] => tricosanoic acid [cytosol]. (No3), encoded by FABP5.
- 4.6296e-05 prot_Q6P1M0 [extracellular] + pmet_HMR_0326 [extracellular] => tricosanoic acid [cytosol]. (No4), encoded by SLC27A4.
- ATP [cytosol] + H2O [cytosol] + nervonic acid [cytosol] => ADP [cytosol] + H+ [cytosol] + nervonic acid [extracellular] + Pi [cytosol]. HMR_0339, encoded by ABCA1.
- nervonic acid => pmet_HMR_0336 in the extracellular. (arm), encoded by SLC27A1 or SLC27A3 or FABP5 or SLC27A4.
- 4.6296e-05 prot_Q6PCB7 [extracellular] + pmet_HMR_0336 [extracellular] => nervonic acid [cytosol]. (No1), encoded by SLC27A1.
- 4.6296e-05 prot_Q5K4L6 [extracellular] + pmet_HMR_0336 [extracellular] => nervonic acid [cytosol]. (No2), encoded by SLC27A3.
- 4.6296e-05 prot_Q01469 [extracellular] + pmet_HMR_0336 [extracellular] => nervonic acid [cytosol]. (No3), encoded by FABP5.
- 4.6296e-05 prot_Q6P1M0 [extracellular] + pmet_HMR_0336 [extracellular] => nervonic acid [cytosol]. (No4), encoded by SLC27A4.
- Na+ + nervonic acid => pmet_HMR_8947 in the extracellular. (arm), encoded by SLC27A1 or SLC27A3 or SLC27A4.
- 4.6296e-05 prot_Q6PCB7 [extracellular] + pmet_HMR_8947 [extracellular] => Na+ [cytosol] + nervonic acid [cytosol]. (No1), encoded by SLC27A1.
- 4.6296e-05 prot_Q5K4L6 [extracellular] + pmet_HMR_8947 [extracellular] => Na+ [cytosol] + nervonic acid [cytosol]. (No2), encoded by SLC27A3.
- 4.6296e-05 prot_Q6P1M0 [extracellular] + pmet_HMR_8947 [extracellular] => Na+ [cytosol] + nervonic acid [cytosol]. (No3), encoded by SLC27A4.
- ATP [cytosol] + H2O [cytosol] + nervonic acid [extracellular] => pmet_NRVNCABCt [cytosol]. Transport of 15-Tetracosenoate, Diffusion (arm), encoded by SLC27A5 or SLC27A1 or SLC27A3 or SLC27A4.
- 0.00017815 prot_Q9Y2P5 [extracellular] + pmet_NRVNCABCt [cytosol] => ADP [cytosol] + H+ [cytosol] + nervonic acid [cytosol] + Pi [cytosol]. Transport of 15-Tetracosenoate, Diffusion (No1), encoded by SLC27A5.
- 4.6296e-05 prot_Q6PCB7 [extracellular] + pmet_NRVNCABCt [cytosol] => ADP [cytosol] + H+ [cytosol] + nervonic acid [cytosol] + Pi [cytosol]. Transport of 15-Tetracosenoate, Diffusion (No2), encoded by SLC27A1.
- 4.6296e-05 prot_Q5K4L6 [extracellular] + pmet_NRVNCABCt [cytosol] => ADP [cytosol] + H+ [cytosol] + nervonic acid [cytosol] + Pi [cytosol]. Transport of 15-Tetracosenoate, Diffusion (No3), encoded by SLC27A3.
- 4.6296e-05 prot_Q6P1M0 [extracellular] + pmet_NRVNCABCt [cytosol] => ADP [cytosol] + H+ [cytosol] + nervonic acid [cytosol] + Pi [cytosol]. Transport of 15-Tetracosenoate, Diffusion (No4), encoded by SLC27A4.
- ATP [cytosol] + H2O [cytosol] + ximenic acid [cytosol] => ADP [cytosol] + H+ [cytosol] + Pi [cytosol] + ximenic acid [extracellular]. HMR 0347, encoded by ABCA1.
- ximenic acid => pmet_HMR_0344 in the extracellular. (arm), encoded by SLC27A1 or SLC27A3 or FABP5 or SLC27A4.
- 4.6296e-05 prot_Q6PCB7 [extracellular] + pmet_HMR_0344 [extracellular] => ximenic acid [cytosol]. (No1), encoded by SLC27A1.
- 4.6296e-05 prot_Q5K4L6 [extracellular] + pmet_HMR_0344 [extracellular] => ximenic acid [cytosol]. (No2), encoded by SLC27A3.
- 4.6296e-05 prot_Q01469 [extracellular] + pmet_HMR_0344 [extracellular] => ximenic acid [cytosol]. (No3), encoded by FABP5.
- 4.6296e-05 prot_Q6P1M0 [extracellular] + pmet_HMR_0344 [extracellular] => ximenic acid [cytosol]. (No4), encoded by SLC27A4.
- ATP [cytosol] + H2O [cytosol] + linolenate [cytosol] => ADP [cytosol] + H+ [cytosol] + linolenate [extracellular] + Pi [cytosol]. HMR_0351, encoded by ABCA1.
- linolenate => pmet_HMR_0348 in the extracellular. (arm), encoded by SLC27A1 or SLC27A3 or FABP5 or SLC27A4.
- 4.6296e-05 prot_Q6PCB7 [extracellular] + pmet_HMR_0348 [extracellular] => linolenate [cytosol]. (No1), encoded by SLC27A1.
- 4.6296e-05 prot_Q5K4L6 [extracellular] + pmet_HMR_0348 [extracellular] => linolenate [cytosol]. (No2), encoded by SLC27A3.
- 4.6296e-05 prot_Q01469 [extracellular] + pmet_HMR_0348 [extracellular] => linolenate [cytosol]. (No3), encoded by FABP5.
- 4.6296e-05 prot_Q6P1M0 [extracellular] + pmet_HMR_0348 [extracellular] => linolenate [cytosol]. (No4), encoded by SLC27A4.
- ATP [cytosol] + H2O [cytosol] + omega-3-arachidonic acid [cytosol] => ADP [cytosol] + H+ [cytosol] + omega-3-arachidonic acid [extracellular] + Pi [cytosol]. HMR 0359, encoded by ABCA1.
- omega-3-arachidonic acid => pmet_HMR_0356 in the extracellular. (arm), encoded by SLC27A1 or SLC27A3 or FABP5 or SLC27A4.
- 4.6296e-05 prot_Q6PCB7 [extracellular] + pmet_HMR_0356 [extracellular] => omega-3-arachidonic acid [cytosol]. (No1), encoded by SLC27A1.
- 4.6296e-05 prot_Q5K4L6 [extracellular] + pmet_HMR_0356 [extracellular] => omega-3-arachidonic acid [cytosol]. (No2), encoded by SLC27A3.
- 4.6296e-05 prot_Q01469 [extracellular] + pmet_HMR_0356 [extracellular] => omega-3-arachidonic acid [cytosol]. (No3), encoded by FABP5.
- 4.6296e-05 prot_Q6P1M0 [extracellular] + pmet_HMR_0356 [extracellular] => omega-3-arachidonic acid [cytosol]. (No4), encoded by SLC27A4.
- ATP [cytosol] + H2O [cytosol] + linoleate [cytosol] => ADP [cytosol] + H+ [cytosol] + linoleate [extracellular] + Pi [cytosol]. HMR_0399, encoded by ABCA1.
- linoleate => pmet_HMR_0396 in the extracellular. (arm), encoded by SLC27A1 or SLC27A3 or FABP5 or SLC27A4.
- 4.6296e-05 prot_Q6PCB7 [extracellular] + pmet_HMR_0396 [extracellular] => linoleate [cytosol]. (No1), encoded by SLC27A1.
- 4.6296e-05 prot_Q5K4L6 [extracellular] + pmet_HMR_0396 [extracellular] => linoleate [cytosol]. (No2), encoded by SLC27A3.
- 4.6296e-05 prot_Q01469 [extracellular] + pmet_HMR_0396 [extracellular] => linoleate [cytosol]. (No3), encoded by FABP5.
- 4.6296e-05 prot_Q6P1M0 [extracellular] + pmet_HMR_0396 [extracellular] => linoleate [cytosol]. (No4), encoded by SLC27A4.
- ATP [cytosol] + CoA [cytosol] + linoleate [extracellular] + 4.6296e-05 prot_Q6P1M0 [extracellular] => AMP [cytosol] + linoleoyl-CoA [cytosol] + PPi [cytosol]. Uptake of Linoleic Acid (No1), encoded by SLC27A4.
- ATP [cytosol] + H2O [cytosol] + linoleoyl-CoA [cytosol] => ADP [cytosol] + H+ [cytosol] + linoleoyl-CoA [peroxisome] + Pi [cytosol]. HMR_3013, encoded by IDH3G or PDZD4 or ABCD1 or SLC6A8 or SSR4 or BCAP31 or PLXNB3 or L1CAM.
- ATP [cytosol] + H2O [cytosol] + PC-LD pool [cytosol] => ADP [cytosol] + H+ [cytosol] + PC-LD pool [extracellular] + Pi [cytosol]. HMR_0476, encoded by ABCA1.
- glucosylceramide pool [cytosol] => glucosylceramide pool [extracellular]. HMR 0770, encoded by GLTP.
- glucosylceramide pool [extracellular] => glucosylceramide pool [cytosol]. (reversible), encoded by GLTP.
- glucosylceramide pool [cytosol] => glucosylceramide pool [lysosome]. HMR 0769, no gene assigned.
- glucosylceramide pool [lysosome] => glucosylceramide pool [cytosol]. (reversible), no gene assigned.
- glucosylceramide pool [cytosol] => glucosylceramide pool [Golgi apparatus]. HMR_8146, encoded by CERT1.
- glucosylceramide pool [Golgi apparatus] => glucosylceramide pool [cytosol]. (reversible), encoded by CERT1.
- glucosylceramide pool [cytosol] => glucosylceramide pool [endoplasmic reticulum]. HMR_0768, encoded by CERT1.
- ATP [cytosol] + cholesterol [cytosol] + H2O [cytosol] => ADP [cytosol] + cholesterol [extracellular] + H+ [cytosol] + Pi [cytosol]. HMR_1911, encoded by ABCA1.
- O2- [cytosol] => O2- [extracellular]. HMR_3959, no gene assigned.
- O2- [extracellular] => O2- [cytosol]. (reversible), no gene assigned.
- O2- [cytosol] => O2- [peroxisome]. HMR_8414, no gene assigned.
- O2- [peroxisome] => O2- [cytosol]. (reversible), no gene assigned.
- O2- [cytosol] => O2- [nucleus]. HMR_8412, no gene assigned.
- O2- [nucleus] => O2- [cytosol]. (reversible), no gene assigned.
- fructose [cytosol] => fructose [extracellular]. HMR_4321, encoded by SLC2A11 or SLC2A8.
- fructose [extracellular] => fructose [cytosol]. (reversible), encoded by SLC2A11 or SLC2A8.
- galactose [cytosol] => galactose [extracellular]. HMR_4858, encoded by SLC2A1 or SLC2A8.
- galactose [extracellular] => galactose [cytosol]. (reversible), encoded by SLC2A1 or SLC2A8.
- inositol [cytosol] => inositol [extracellular]. HMR_4861, encoded by SLC2A13.
- inositol [extracellular] + Na+ [extracellular] => inositol [cytosol] + Na+ [cytosol]. HMR_8911, encoded by SLC5A3.
- inositol [extracellular] + 2 Na+ [extracellular] => inositol [cytosol] + 2 Na+ [cytosol]. HMR_8912, encoded by SLC5A3.
- H+ [extracellular] + inositol [extracellular] => H+ [cytosol] + inositol [cytosol]. HMR_9611, encoded by SLC2A13.
- inositol [extracellular] => inositol [cytosol]. (reversible), encoded by SLC2A13.
- UTP [cytosol] => UTP [extracellular]. HMR_4947, no gene assigned.
- UTP [extracellular] => UTP [cytosol]. (reversible), no gene assigned.
- UTP => pmet_HMR_7796 in the cytosol. (arm), encoded by (NUP160 and NUP133 and NUP37 and NUP98 and NUP107 and NUP43 and NUP85) or NUP50 or NUP188 or NUP93 or NUP88 or NUP155 or NUP153 or NUP214 or NUP210 or NUP42 or NUP54 or NUP58 or RANBP2 or NUP205 or NUP35 or NUP62 or LENG9.
- pmet_HMR_7796 [cytosol] + 7.0146e-10 prot_P52948 [extracellular] + 7.0146e-10 prot_P57740 [extracellular] + 7.0146e-10 prot_Q12769 [extracellular] + 7.0146e-10 prot_Q8NFH3 [extracellular] + 7.0146e-10 prot_Q8NFH4 [extracellular] + 7.0146e-10 prot_Q8WUM0 [extracellular] + 7.0146e-10 prot_Q9BW27 [extracellular] => UTP [nucleus]. (No1), encoded by NUP160 and NUP133 and NUP37 and NUP98 and NUP107 and NUP43 and NUP85.
- UTP => pmet_HMR_7796_REV in the nucleus. (reversible) (arm), encoded by (NUP160 and NUP133 and NUP37 and NUP98 and NUP107 and NUP43 and NUP85) or NUP50 or NUP188 or NUP93 or NUP88 or NUP155 or NUP153 or NUP214 or NUP210 or NUP42 or NUP54 or NUP58 or RANBP2 or NUP205 or NUP35 or NUP62 or LENG9.
- 7.0146e-10 prot_P52948 [extracellular] + 7.0146e-10 prot_P57740 [extracellular] + 7.0146e-10 prot_Q12769 [extracellular] + 7.0146e-10 prot_Q8NFH3 [extracellular] + 7.0146e-10 prot_Q8NFH4 [extracellular] + 7.0146e-10 prot_Q8WUM0 [extracellular] + 7.0146e-10 prot_Q9BW27 [extracellular] + pmet_HMR_7796_REV [nucleus] => UTP [cytosol]. (reversible) (No1), encoded by NUP160 and NUP133 and NUP37 and NUP98 and NUP107 and NUP43 and NUP85.
- 7.0146e-10 prot_Q9UKX7 [extracellular] + pmet_HMR_7796_REV [nucleus] => UTP [cytosol]. (reversible) (No2), encoded by NUP50.
- 7.0146e-10 prot_Q5SRE5 [extracellular] + pmet_HMR_7796_REV [nucleus] => UTP [cytosol]. (reversible) (No3), encoded by NUP188.
- 7.0146e-10 prot_Q8N1F7 [extracellular] + pmet_HMR_7796_REV [nucleus] => UTP [cytosol]. (reversible) (No4), encoded by NUP93.
- 7.0146e-10 prot_Q99567 [extracellular] + pmet_HMR_7796_REV [nucleus] => UTP [cytosol]. (reversible) (No5), encoded by NUP88.
- 7.0146e-10 prot_O75694 [extracellular] + pmet_HMR_7796_REV [nucleus] => UTP [cytosol]. (reversible) (No6), encoded by NUP155.
- 7.0146e-10 prot_P49790 [extracellular] + pmet_HMR_7796_REV [nucleus] => UTP [cytosol]. (reversible) (No7), encoded by NUP153.
- 7.0146e-10 prot_P35658 [extracellular] + pmet_HMR_7796_REV [nucleus] => UTP [cytosol]. (reversible) (No8), encoded by NUP214.
- 7.0146e-10 prot_Q8TEM1 [extracellular] + pmet_HMR_7796_REV [nucleus] => UTP [cytosol]. (reversible) (No9), encoded by NUP210.
- 7.0146e-10 prot_O15504 [extracellular] + pmet_HMR_7796_REV [nucleus] => UTP [cytosol]. (reversible) (No10), encoded by NUP42.
- 7.0146e-10 prot_Q7Z3B4 [extracellular] + pmet_HMR_7796_REV [nucleus] => UTP [cytosol]. (reversible) (No11), encoded by NUP54.
- 7.0146e-10 prot_Q9BVL2 [extracellular] + pmet_HMR_7796_REV [nucleus] => UTP [cytosol]. (reversible) (No12), encoded by NUP58.
- 1.4245e-05 prot_P49792 [extracellular] + pmet_HMR_7796_REV [nucleus] => UTP [cytosol]. (reversible) (No13), encoded by RANBP2.
- 7.0146e-10 prot_Q92621 [extracellular] + pmet_HMR_7796_REV [nucleus] => UTP [cytosol]. (reversible) (No14), encoded by NUP205.
- 7.0146e-10 prot_Q8NFH5 [extracellular] + pmet_HMR_7796_REV [nucleus] => UTP [cytosol]. (reversible) (No15), encoded by NUP35.
- 7.0146e-10 prot_P37198 [extracellular] + pmet_HMR_7796_REV [nucleus] => UTP [cytosol]. (reversible) (No16), encoded by NUP62.
- pmet_HMR_7796 [cytosol] + 7.0146e-10 prot_Q9UKX7 [extracellular] => UTP [nucleus]. (No2), encoded by NUP50.
- pmet_HMR_7796 [cytosol] + 7.0146e-10 prot_Q5SRE5 [extracellular] => UTP [nucleus]. (No3), encoded by NUP188.
- pmet_HMR_7796 [cytosol] + 7.0146e-10 prot_Q8N1F7 [extracellular] => UTP [nucleus]. (No4), encoded by NUP93.
- pmet_HMR_7796 [cytosol] + 7.0146e-10 prot_Q99567 [extracellular] => UTP [nucleus]. (No5), encoded by NUP88.
- pmet_HMR_7796 [cytosol] + 7.0146e-10 prot_O75694 [extracellular] => UTP [nucleus]. (No6), encoded by NUP155.
- pmet_HMR_7796 [cytosol] + 7.0146e-10 prot_P49790 [extracellular] => UTP [nucleus]. (No7), encoded by NUP153.
- pmet_HMR_7796 [cytosol] + 7.0146e-10 prot_P35658 [extracellular] => UTP [nucleus]. (No8), encoded by NUP214.
- pmet_HMR_7796 [cytosol] + 7.0146e-10 prot_Q8TEM1 [extracellular] => UTP [nucleus]. (No9), encoded by NUP210.
- pmet_HMR_7796 [cytosol] + 7.0146e-10 prot_O15504 [extracellular] => UTP [nucleus]. (No10), encoded by NUP42.
- pmet_HMR_7796 [cytosol] + 7.0146e-10 prot_Q7Z3B4 [extracellular] => UTP [nucleus]. (No11), encoded by NUP54.
- pmet_HMR_7796 [cytosol] + 7.0146e-10 prot_Q9BVL2 [extracellular] => UTP [nucleus]. (No12), encoded by NUP58.
- pmet_HMR_7796 [cytosol] + 1.4245e-05 prot_P49792 [extracellular] => UTP [nucleus]. (No13), encoded by RANBP2.
- pmet_HMR_7796 [cytosol] + 7.0146e-10 prot_Q92621 [extracellular] => UTP [nucleus]. (No14), encoded by NUP205.
- pmet_HMR_7796 [cytosol] + 7.0146e-10 prot_Q8NFH5 [extracellular] => UTP [nucleus]. (No15), encoded by NUP35.
- pmet_HMR_7796 [cytosol] + 7.0146e-10 prot_P37198 [extracellular] => UTP [nucleus]. (No16), encoded by NUP62.
- choline [cytosol] => choline [extracellular]. HMR_4954, encoded by SLC44A1 or SLC44A2 or SLC22A5.
- choline [extracellular] => choline [cytosol]. (reversible), encoded by SLC44A1 or SLC44A2 or SLC22A5.
- mannose [cytosol] => mannose [extracellular]. HMR_4973, encoded by SLC2A1.
- mannose [extracellular] => mannose [cytosol]. (reversible), encoded by SLC2A1.
- creatine [cytosol] => creatine [extracellular]. HMR_4992, encoded by SLC6A8.
- creatine [extracellular] + 2 Na+ [extracellular] => creatine [cytosol] + 2 Na+ [cytosol]. HMR_8429, encoded by SLC6A8.
- creatine [extracellular] => creatine [cytosol]. (reversible), encoded by SLC6A8.
- pyridoxine [cytosol] => pyridoxine [extracellular]. HMR_4993, no gene assigned.
- pyridoxine [extracellular] => pyridoxine [cytosol]. (reversible), no gene assigned.
- histamine [cytosol] => histamine [extracellular]. HMR_4999, encoded by SLC22A1.
- histamine [extracellular] => histamine [cytosol]. (reversible), encoded by SLC22A1.
- ethanol [cytosol] => ethanol [extracellular]. HMR_5000, no gene assigned.
- ethanol [extracellular] => ethanol [cytosol]. (reversible), no gene assigned.
- ethanol [cytosol] => ethanol [peroxisome]. HMR_8756, no gene assigned.
- ethanol [peroxisome] => ethanol [cytosol]. (reversible), no gene assigned.
- cytidine [cytosol] => cytidine [extracellular]. HMR_5003, encoded by SLC29A1.
- cytidine [extracellular] => cytidine [cytosol]. (reversible), encoded by SLC29A1.
- cytidine [cytosol] => cytidine [mitochondria]. HMR_7723, encoded by SLC29A1.
- cytidine [mitochondria] => cytidine [cytosol]. (reversible), encoded by SLC29A1.
- cytidine [cytosol] => cytidine [lysosome]. HMR_7722, encoded by SLC29A3.
- cytidine [lysosome] => cytidine [cytosol]. (reversible), encoded by SLC29A3.
- deoxyuridine [cytosol] => deoxyuridine [extracellular]. HMR_5008, encoded by SLC29A1.
- deoxyuridine [extracellular] => deoxyuridine [cytosol]. (reversible), encoded by SLC29A1.
- pyridoxamine [cytosol] => pyridoxamine [extracellular]. HMR_5010, no gene assigned.
- pyridoxamine [extracellular] => pyridoxamine [cytosol]. (reversible), no gene assigned.
- glucose [cytosol] => glucose [extracellular]. HMR_5029, encoded by SLC2A1 or SLC2A11 or SLC2A8 or SLC2A6.
- glucose [extracellular] => glucose [cytosol]. (reversible), encoded by SLC2A1 or SLC2A11 or SLC2A8 or SLC2A6.
- glucose [cytosol] => glucose [Golgi apparatus]. HMR_7675, encoded by SLC2A1.
- glucose [Golgi apparatus] => glucose [cytosol]. (reversible), encoded by SLC2A1.
- glucose [cytosol] => glucose [endoplasmic reticulum]. HMR_5027, encoded by SLC2A1.
- glucose [endoplasmic reticulum] => glucose [cytosol]. (reversible), encoded by SLC2A1.
- adenosine [cytosol] => adenosine [extracellular]. HMR_5032, encoded by SLC29A1 or SLC29A4.
- adenosine [extracellular] + H+ [extracellular] => adenosine [cytosol] + H+ [cytosol]. Adenosine Transport Cnt3, encoded by SLC29A4.
- adenosine [cytosol] => adenosine [mitochondria]. HMR_5031, encoded by SLC29A1.
- adenosine [mitochondria] => adenosine [cytosol]. (reversible), encoded by SLC29A1.
- adenosine [cytosol] => adenosine [lysosome]. HMR_7714, encoded by SLC29A3.
- adenosine [lysosome] => adenosine [cytosol]. (reversible), encoded by SLC29A3.
- adenosine [cytosol] + H+ [cytosol] => adenosine [extracellular] + H+ [extracellular]. Adenosine Transport Cnt3 (reversible), encoded by SLC29A4.